One subsystem of Achromobacter xylosoxidans GCA_016027035.1 (cristalzucsd/Achromobacter_xylosoxidans), a genome-scale metabolic model of Achromobacter xylosoxidans: 18 reactions and 31 genes.
The model file names no subsystems; reactions are grouped by the subsystem or pathway that their identifiers have in BiGG, VMH, KEGG or MetaCyc, so a group may be only a fragment of its pathway.

- L-Threonine + NAD+ → H+ + L-2-Amino-3-oxobutanoate + NADH in the cytoplasm. L-threonine dehydrogenase (EC 1.1.1.103), encoded by G_QPR97279__46__1. Rhea 13161, 13164; KEGG R01465; MetaNetX MNXR103402.
- Acetyl-CoA + Glycine ⇌ L-2-Amino-3-oxobutanoate + CoA in the cytoplasm. Glycine C-acetyltransferase (EC 2.3.1.29, 2.3.1.37), encoded by G_QPR97517__46__1. Rhea 20736, 20737; KEGG R00371; MetaNetX MNXR100313.
- ATP + (R)-Glycerate → D-Glycerate 2-phosphate + H+ + ADP in the cytoplasm. Glycerate kinase (EC 2.7.1.31, 2.7.1.165), encoded by G_QPR95212__46__1. Rhea 27380, 27378; KEGG R08572; MetaNetX MNXR100329.
- NAD+ + (S)-2-Hydroxyglutarate ⇌ 2-Oxoglutarate + H+ + NADH in the cytoplasm. (S)-alpha-hydroxyglutarate dehydrogenase (EC 1.1.1.272, 1.1.1.399), encoded by G_QPR95569__46__1. MetaNetX MNXR95630.
- NAD+ + (R)-2-Hydroxyglutarate ⇌ 2-Oxoglutarate + H+ + NADH in the cytoplasm. (R)-alpha-hydroxyglutarate dehydrogenase, encoded by G_QPR95569__46__1.
- H2O + O-Phospho-L-serine → L-Serine + Phosphate in the periplasm. Phospho-L-serine phosphatase (periplasmic) (EC 3.1.3.3), encoded by G_QPR95177__46__1 or G_QPR94731__46__1 or G_QPR93563__46__1. Rhea 21208, 21211; KEGG R00582; MetaNetX MNXR103260.
- O2 + N-Methyltryptophan + H2O → Formaldehyde + L-Tryptophan + Hydrogen peroxide in the cytoplasm. N-methyltryptophan oxidase (EC 1.5.3.2), encoded by G_QPR95984__46__1 or G_QPR95999__46__1 or G_QPR94436__46__1 or G_QPR93352__46__1. Rhea 28009, 28008; MetaNetX MNXR101761.
- 3-Phospho-D-glycerate + NAD+ → H+ + NADH + 3-Phosphohydroxypyruvate in the cytoplasm. Phosphoglycerate dehydrogenase (EC 1.1.1.95), encoded by G_QPR95997__46__1 or G_QPR95677__46__1 or G_QPR95585__46__1 or G_QPR95569__46__1 or G_QPR95305__46__1 or G_QPR93971__46__1 or G_QPR93429__46__1 or G_QPR92823__46__1 or G_QPR92376__46__1 or G_QPR98130__46__1. Rhea 12644, 12643; KEGG R01513; MetaNetX MNXR102527.
- L-Glutamate + 3-Phosphohydroxypyruvate → 2-Oxoglutarate + O-Phospho-L-serine in the cytoplasm. Phosphoserine transaminase (EC 2.6.1.52), encoded by G_QPR94525__46__1. Rhea 14331, 14329; KEGG R04173; MetaNetX MNXR103225.
- O-Phospho-L-serine + H2O → L-Serine + Phosphate in the cytoplasm. Phosphoserine phosphatase (L-serine) (EC 3.1.3.3), encoded by G_QPR95177__46__1 or G_QPR94731__46__1 or G_QPR93563__46__1. Rhea 21208, 21211; KEGG R00582; MetaNetX MNXR103260.
- L-Serine → Ammonium + Pyruvate in the cytoplasm. L-serine deaminase (EC 4.3.1.15, 4.3.1.19, 4.3.1.17), encoded by G_QPR94824__46__1 or G_QPR94446__46__1. Rhea 19170, 19169; KEGG R00220, R00223; MetaNetX MNXR104339.
- L-Serine + 5,6,7,8-Tetrahydrofolate ⇌ 5,10-Methylenetetrahydrofolate + H2O + Glycine in the cytoplasm. Glycine hydroxymethyltransferase, reversible (EC 2.1.2.1), encoded by G_QPR95386__46__1 or G_QPR95386__46__1. Rhea 15481, 15483; KEGG R00945; MetaNetX MNXR100142.
- 4-Hydroxy-L-threonine ⇌ Glycine + Glycolaldehyde in the cytoplasm. 4-hydroxy-L-threonine aldolase, encoded by G_QPR94635__46__1.
- L-Serine + NADP+ ⇌ H+ + 2-Aminomalonate semialdehyde + NADPH in the cytoplasm. L-serine dehydrogenase (EC 1.1.1.276), encoded by G_QPR97309__46__1. Rhea 21596, 21599; KEGG R06126; MetaNetX MNXR101242.
- NADP+ + D-Serine ⇌ H+ + 2-Aminomalonate semialdehyde + NADPH in the cytoplasm. D-serine dehydrogenase, encoded by G_QPR95640__46__1. Rhea 30107, 30109; MetaNetX MNXR97797.
- D-Serine → Ammonium + Pyruvate in the cytoplasm. D-serine deaminase (EC 4.3.1.18), encoded by G_QPR94855__46__1. Rhea 13980, 13979; KEGG R00221; MetaNetX MNXR104338.
- O2 + (S)-2-Hydroxyglutarate → 2-Oxoglutarate + Hydrogen peroxide in the cytoplasm. S-2-hydroxyglutarate oxidase, encoded by G_QPR95150__46__1.
- O2 + H2O + Sarcosine → Formaldehyde + Glycine + Hydrogen peroxide in the cytoplasm. Sarcosine oxidase (EC 1.5.3.1), encoded by G_QPR95985__46__1 or G_QPR96000__46__1. Rhea 13315, 13314; KEGG R00610; MetaNetX MNXR104272.

Genes: G_QPR94824__46__1, G_QPR94446__46__1, G_QPR97279__46__1, G_QPR95386__46__1, G_QPR95212__46__1, G_QPR94525__46__1, G_QPR95177__46__1, G_QPR94731__46__1, G_QPR93563__46__1, G_QPR95569__46__1, G_QPR95984__46__1, G_QPR95999__46__1, G_QPR94436__46__1, G_QPR93352__46__1, G_QPR95997__46__1, G_QPR95677__46__1, G_QPR95585__46__1, G_QPR95305__46__1, G_QPR93971__46__1, G_QPR93429__46__1, G_QPR92823__46__1, G_QPR92376__46__1, G_QPR98130__46__1, G_QPR94855__46__1, G_QPR97309__46__1, G_QPR95150__46__1, G_QPR94635__46__1, G_QPR97517__46__1, G_QPR95985__46__1, G_QPR96000__46__1, G_QPR95640__46__1

Subsystem: Glycine and Serine Metabolism